One subsystem of D. longicatena H1 (complicatedZ/CGP), a genome-scale metabolic model of an organism or community that the file does not name: 3 reactions and 4 genes.
The model file names no subsystems; reactions are grouped by the subsystem or pathway that their identifiers have in BiGG, VMH, KEGG or MetaCyc, so a group may be only a fragment of its pathway.

- Sedoheptulose 1,7-bisphosphate ⇌ Glycerone-phosphate + D-Erythrose4-phosphate in the cytosol. Sedoheptulose 1,7-bisphosphate D-glyceraldehyde-3-phosphate-lyase (EC 4.1.2.-, 4.1.2.13), encoded by AJKBPMOI_00138.
- D-fructose-6-phosphate + Glyceraldehyde3-phosphate ⇌ D-Xylulose5-phosphate + D-Erythrose4-phosphate in the cytosol. D-Fructose 6-phosphate:D-glyceraldehyde-3-phosphate glycolaldehyde transferase (EC 2.2.1.1), encoded by AJKBPMOI_02954 or AJKBPMOI_02953.
- Phosphate + D-fructose-6-phosphate → H2O + Acetylphosphate + D-Erythrose4-phosphate in the cytosol. D-fructose-6-phosphate D-erythrose-4-phosphate-lyase (adding phosphate; acetyl-phosphate-forming) (EC 4.1.2.22), encoded by AJKBPMOI_02345.

Subsystem: Carbon fixation in photosynthetic organisms